# Cardiolipin Biosynthesis CL(14:0/18:1(11Z)/18:2(9Z,12Z)/20:4(5Z,8Z,11Z,14Z)) (SMP0096826, PW097849)

Organism: Drosophila melanogaster
Category: Metabolic

## Summary
Cardiolipin (CL) is an important component of the inner mitochondrial membrane where it constitutes about 20% of the total lipid composition. It is essential for the optimal function of numerous enzymes that are involved in mitochondrial energy metabolism (Wikipedia). Cardiolipin biosynthesis occurs mainly in the mitochondria, but there also exists an alternative synthesis route for CDP-diacylglycerol that takes place in the endoplasmic reticulum. This second route may supplement this pathway. All membrane-localized enzymes are coloured dark green in the image. First, dihydroxyacetone phosphate (or glycerone phosphate) from glycolysis is used by the cytosolic enzyme glycerol-3-phosphate dehydrogenase [NAD(+)] to synthesize sn-glycerol 3-phosphate. Second, the mitochondrial outer membrane enzyme glycerol-3-phosphate acyltransferase esterifies an acyl-group to the sn-1 position of sn-glycerol 3-phosphate to form 1-acyl-sn-glycerol 3-phosphate (lysophosphatidic acid or LPA). Third, the enzyme 1-acyl-sn-glycerol-3-phosphate acyltransferase converts LPA into phosphatidic acid (PA or 1,2-diacyl-sn-glycerol 3-phosphate) by esterifying an acyl-group to the sn-2 position of the glycerol backbone. PA is then transferred to the inner mitochondrial membrane to continue cardiolipin synthesis. Fourth, magnesium-dependent phosphatidate cytidylyltransferase catalyzes the conversion of PA into CDP-diacylglycerol. Fifth, CDP-diacylglycerol--glycerol-3-phosphate 3-phosphatidyltransferase synthesizes phosphatidylglycerophosphate (PGP). Sixth, phosphatidylglycerophosphatase and protein-tyrosine phosphatase dephosphorylates PGP to form phosphatidylglycerol (PG). Last, cardiolipin synthase catalyzes the synthesis of cardiolipin by transferring a phosphatidyl group from a second CDP-diacylglycerol to PG. It requires a divalent metal cation cofactor.

## Reactions
1. NADH + Dihydroxyacetone phosphate + Hydrogen Ion => NAD + Glycerol 3-phosphate; catalyst: Glycerol-3-phosphate dehydrogenase [NAD(+)], cytoplasmic (Gpdh)
2. Tetradecanoyl-CoA + Glycerol 3-phosphate => Coenzyme A + LPA(14:0/0:0); catalyst: BcDNA.GH07066 (mino)
3. LPA(14:0/0:0) + cis-Vaccenoyl-CoA => Coenzyme A + PA(14:0/18:1(11Z)); catalyst: 1-acyl-sn-glycerol-3-phosphate acyltransferase (Agpat1)
4. Transport: PA(14:0/18:1(11Z)) [Mitochondrial Outer Membrane] => PA(14:0/18:1(11Z)) [Mitochondrial Inner Membrane]
5. Cytidine triphosphate + PA(14:0/18:1(11Z)) => CDP-DG(14:0/18:1(11Z)) + Pyrophosphate; catalyst: Phosphatidate cytidylyltransferase (CdsA-RA); EC 2.7.7.41
6. CDP-DG(14:0/18:1(11Z)) + Glycerol 3-phosphate => Cytidine monophosphate + PGP(14:0/18:1(11Z)); catalyst: CDP-diacylglycerol--glycerol-3-phosphate 3-phosphatidyltransferase (PL D); EC 2.7.8.5
7. Water + PGP(14:0/18:1(11Z)) => Phosphate + PG(14:0/18:1(11Z)); catalyst: Phosphatidylglycerophosphatase and protein-tyrosine phosphatase 1 (PTPMT1)
8. CDP-DG(18:2(9Z,12Z)/20:4(5Z,8Z,11Z,14Z)) + PG(14:0/18:1(11Z)) => Cytidine monophosphate + CL(14:0/18:1(11Z)/18:2(9Z,12Z)/20:4(5Z,8Z,11Z,14Z)); catalyst: Probable cardiolipin synthase (CMP-forming) (CLS)

## Linked pathways
Glycolysis via Dihydroxyacetone phosphate

## Proteins
Phosphatidate cytidylyltransferase (CdsA-RA, B6IDT4); BcDNA.GH07066 (mino, Q9Y137); 1-acyl-sn-glycerol-3-phosphate acyltransferase (Agpat1, Q9VYJ4); Glycerol-3-phosphate dehydrogenase [NAD(+)], cytoplasmic (Gpdh, Q9VML0); CDP-diacylglycerol--glycerol-3-phosphate 3-phosphatidyltransferase (PL D, Q9VE36); Phosphatidylglycerophosphatase and protein-tyrosine phosphatase 1 (PTPMT1, Q9VCI6); Probable cardiolipin synthase (CMP-forming) (CLS, Q9VBN4)

## Metabolites
CDP-DG(14:0/18:1(11Z)); CDP-DG(18:2(9Z,12Z)/20:4(5Z,8Z,11Z,14Z)); CL(14:0/18:1(11Z)/18:2(9Z,12Z)/20:4(5Z,8Z,11Z,14Z)); Coenzyme A; Cytidine monophosphate; Cytidine triphosphate; Dihydroxyacetone phosphate; Glycerol 3-phosphate; Hydrogen Ion; LPA(14:0/0:0); NAD; NADH; PA(14:0/18:1(11Z)); PG(14:0/18:1(11Z)); PGP(14:0/18:1(11Z)); Phosphate; Pyrophosphate; Tetradecanoyl-CoA; Water; cis-Vaccenoyl-CoA